# Fatty acid biosynthesis - Mannheimia haemolytica D153
KEGG pathway mhae00061
Organism: Mannheimia haemolytica D153 (Prokaryotes > Bacteria > other Gammaproteobacteria > Mannheimia)
The steps and any description are KEGG's general ones. This genome's genes are matched to them by orthology.
Class: Metabolism > Lipid metabolism

Fatty acid biosynthesis, elongation (module M00083, complete in this genome):
(1) Acetyl-[acyl-carrier protein] + Malonyl-[acyl-carrier protein] => Acetoacetyl-[acp]. Acetyl-[acyl-carrier protein] + Malonyl-[acyl-carrier protein] <=> Acetoacetyl-[acp] + CO2 + Acyl-carrier protein (R04355, EC 2.3.1.179, 2.3.1.41). Catalysed by 3-oxoacyl-[acyl-carrier-protein] synthase I: F382_04620; 3-oxoacyl-[acyl-carrier-protein] synthase II: F382_09095.
(2) Acetoacetyl-[acp] <=> (3R)-3-Hydroxybutanoyl-[acyl-carrier protein]. (3R)-3-Hydroxybutanoyl-[acyl-carrier protein] + NADP+ <=> Acetoacetyl-[acp] + NADPH + H+ (R04533, EC 1.1.1.100). Catalysed by 3-oxoacyl-[acyl-carrier protein] reductase: F382_08835, F382_09090, fabG (F382_06260).
(3) (3R)-3-Hydroxybutanoyl-[acyl-carrier protein] <=> But-2-enoyl-[acyl-carrier protein]. (3R)-3-Hydroxybutanoyl-[acyl-carrier protein] <=> But-2-enoyl-[acyl-carrier protein] + H2O (R04428, EC 4.2.1.59). Catalysed by 3-hydroxyacyl-[acyl-carrier protein] dehydratase / trans-2-decenoyl-[acyl-carrier protein] isomerase: F382_08770; 3-hydroxyacyl-[acyl-carrier-protein] dehydratase: F382_13050.
(4) But-2-enoyl-[acyl-carrier protein] <=> Butyryl-[acp]. Butyryl-[acp] + NAD+ <=> But-2-enoyl-[acyl-carrier protein] + NADH + H+ (R04429, EC 1.3.1.9). Catalysed by enoyl-[acyl-carrier protein] reductase I: F382_01950. Alternatively: Butyryl-[acp] + NADP+ <=> But-2-enoyl-[acyl-carrier protein] + NADPH + H+ (R04430, EC 1.3.1.10). Catalysed by enoyl-[acyl-carrier protein] reductase I: F382_01950.
(5) Butyryl-[acp] + Malonyl-[acyl-carrier protein] => 3-Oxohexanoyl-[acp]. Butyryl-[acp] + Malonyl-[acyl-carrier protein] <=> 3-Oxohexanoyl-[acp] + CO2 + Acyl-carrier protein (R04952, EC 2.3.1.179, 2.3.1.41). Catalysed by 3-oxoacyl-[acyl-carrier-protein] synthase I: F382_04620; 3-oxoacyl-[acyl-carrier-protein] synthase II: F382_09095.
(6) 3-Oxohexanoyl-[acp] <=> (3R)-3-Hydroxyhexanoyl-[acyl-carrier protein]. (3R)-3-Hydroxyhexanoyl-[acyl-carrier protein] + NADP+ <=> 3-Oxohexanoyl-[acp] + NADPH + H+ (R04953, EC 1.1.1.100). Catalysed by 3-oxoacyl-[acyl-carrier protein] reductase: F382_08835, F382_09090, fabG.
(7) (3R)-3-Hydroxyhexanoyl-[acyl-carrier protein] <=> trans-Hex-2-enoyl-[acp]. (3R)-3-Hydroxyhexanoyl-[acyl-carrier protein] <=> trans-Hex-2-enoyl-[acp] + H2O (R04954, EC 4.2.1.59). Catalysed by 3-hydroxyacyl-[acyl-carrier protein] dehydratase / trans-2-decenoyl-[acyl-carrier protein] isomerase: F382_08770; 3-hydroxyacyl-[acyl-carrier-protein] dehydratase: F382_13050.
(8) trans-Hex-2-enoyl-[acp] <=> Hexanoyl-[acp]. Hexanoyl-[acp] + NAD+ <=> trans-Hex-2-enoyl-[acp] + NADH + H+ (R04955, EC 1.3.1.9). Catalysed by enoyl-[acyl-carrier protein] reductase I: F382_01950. Alternatively: Hexanoyl-[acp] + NADP+ <=> trans-Hex-2-enoyl-[acp] + NADPH + H+ (R04956, EC 1.3.1.10). Catalysed by enoyl-[acyl-carrier protein] reductase I: F382_01950.
(9) Hexanoyl-[acp] + Malonyl-[acyl-carrier protein] => 3-Oxooctanoyl-[acp]. Hexanoyl-[acp] + Malonyl-[acyl-carrier protein] <=> 3-Oxooctanoyl-[acp] + CO2 + Acyl-carrier protein (R04957, EC 2.3.1.179, 2.3.1.41). Catalysed by 3-oxoacyl-[acyl-carrier-protein] synthase I: F382_04620; 3-oxoacyl-[acyl-carrier-protein] synthase II: F382_09095.
(10) 3-Oxooctanoyl-[acp] <=> (3R)-3-Hydroxyoctanoyl-[acyl-carrier protein]. (3R)-3-Hydroxyoctanoyl-[acyl-carrier protein] + NADP+ <=> 3-Oxooctanoyl-[acp] + NADPH + H+ (R04536, EC 1.1.1.100). Catalysed by 3-oxoacyl-[acyl-carrier protein] reductase: F382_08835, F382_09090, fabG.
(11) (3R)-3-Hydroxyoctanoyl-[acyl-carrier protein] <=> trans-Oct-2-enoyl-[acp]. (3R)-3-Hydroxyoctanoyl-[acyl-carrier protein] <=> trans-Oct-2-enoyl-[acp] + H2O (R04537, EC 4.2.1.59). Catalysed by 3-hydroxyacyl-[acyl-carrier protein] dehydratase / trans-2-decenoyl-[acyl-carrier protein] isomerase: F382_08770; 3-hydroxyacyl-[acyl-carrier-protein] dehydratase: F382_13050.
(12) trans-Oct-2-enoyl-[acp] <=> Octanoyl-[acp]. Octanoyl-[acp] + NAD+ <=> trans-Oct-2-enoyl-[acp] + NADH + H+ (R04958, EC 1.3.1.9). Catalysed by enoyl-[acyl-carrier protein] reductase I: F382_01950. Alternatively: Octanoyl-[acp] + NADP+ <=> trans-Oct-2-enoyl-[acp] + NADPH + H+ (R04959, EC 1.3.1.10). Catalysed by enoyl-[acyl-carrier protein] reductase I: F382_01950.
(13) Octanoyl-[acp] + Malonyl-[acyl-carrier protein] => 3-Oxodecanoyl-[acp]. Octanoyl-[acp] + Malonyl-[acyl-carrier protein] <=> 3-Oxodecanoyl-[acp] + CO2 + Acyl-carrier protein (R04960, EC 2.3.1.179, 2.3.1.41). Catalysed by 3-oxoacyl-[acyl-carrier-protein] synthase I: F382_04620; 3-oxoacyl-[acyl-carrier-protein] synthase II: F382_09095.
(14) 3-Oxodecanoyl-[acp] <=> (3R)-3-Hydroxydecanoyl-[acyl-carrier protein]. (3R)-3-Hydroxydecanoyl-[acyl-carrier protein] + NADP+ <=> 3-Oxodecanoyl-[acp] + NADPH (R04534, EC 1.1.1.100). Catalysed by 3-oxoacyl-[acyl-carrier protein] reductase: F382_08835, F382_09090, fabG.
(15) (3R)-3-Hydroxydecanoyl-[acyl-carrier protein] <=> trans-Dec-2-enoyl-[acp]. (3R)-3-Hydroxydecanoyl-[acyl-carrier protein] <=> trans-Dec-2-enoyl-[acp] + H2O (R04535, EC 4.2.1.59). Catalysed by 3-hydroxyacyl-[acyl-carrier protein] dehydratase / trans-2-decenoyl-[acyl-carrier protein] isomerase: F382_08770; 3-hydroxyacyl-[acyl-carrier-protein] dehydratase: F382_13050.
(16) trans-Dec-2-enoyl-[acp] <=> Decanoyl-[acp]. Decanoyl-[acp] + NAD+ <=> trans-Dec-2-enoyl-[acp] + NADH + H+ (R04961, EC 1.3.1.9). Catalysed by enoyl-[acyl-carrier protein] reductase I: F382_01950. Alternatively: Decanoyl-[acp] + NADP+ <=> trans-Dec-2-enoyl-[acp] + NADPH + H+ (R04962, EC 1.3.1.10). Catalysed by enoyl-[acyl-carrier protein] reductase I: F382_01950.
(17) Decanoyl-[acp] + Malonyl-[acyl-carrier protein] => 3-Oxododecanoyl-[acp]. Decanoyl-[acp] + Malonyl-[acyl-carrier protein] <=> 3-Oxododecanoyl-[acp] + CO2 + Acyl-carrier protein (R04963, EC 2.3.1.179, 2.3.1.41). Catalysed by 3-oxoacyl-[acyl-carrier-protein] synthase I: F382_04620; 3-oxoacyl-[acyl-carrier-protein] synthase II: F382_09095.
(18) 3-Oxododecanoyl-[acp] <=> (3R)-3-Hydroxydodecanoyl-[acyl-carrier protein]. (3R)-3-Hydroxydodecanoyl-[acyl-carrier protein] + NADP+ <=> 3-Oxododecanoyl-[acp] + NADPH + H+ (R04964, EC 1.1.1.100). Catalysed by 3-oxoacyl-[acyl-carrier protein] reductase: F382_08835, F382_09090, fabG.
(19) (3R)-3-Hydroxydodecanoyl-[acyl-carrier protein] <=> trans-Dodec-2-enoyl-[acp]. (3R)-3-Hydroxydodecanoyl-[acyl-carrier protein] <=> trans-Dodec-2-enoyl-[acp] + H2O (R04965, EC 4.2.1.59). Catalysed by 3-hydroxyacyl-[acyl-carrier protein] dehydratase / trans-2-decenoyl-[acyl-carrier protein] isomerase: F382_08770; 3-hydroxyacyl-[acyl-carrier-protein] dehydratase: F382_13050.
(20) trans-Dodec-2-enoyl-[acp] <=> Dodecanoyl-[acyl-carrier protein]. Dodecanoyl-[acyl-carrier protein] + NAD+ <=> trans-Dodec-2-enoyl-[acp] + NADH + H+ (R04724, EC 1.3.1.9). Catalysed by enoyl-[acyl-carrier protein] reductase I: F382_01950. Alternatively: Dodecanoyl-[acyl-carrier protein] + NADP+ <=> trans-Dodec-2-enoyl-[acp] + NADPH + H+ (R04725, EC 1.3.1.10). Catalysed by enoyl-[acyl-carrier protein] reductase I: F382_01950.
(21) Dodecanoyl-[acyl-carrier protein] + Malonyl-[acyl-carrier protein] => 3-Oxotetradecanoyl-[acp]. Dodecanoyl-[acyl-carrier protein] + Malonyl-[acyl-carrier protein] <=> 3-Oxotetradecanoyl-[acp] + CO2 + Acyl-carrier protein (R04726, EC 2.3.1.179, 2.3.1.41). Catalysed by 3-oxoacyl-[acyl-carrier-protein] synthase I: F382_04620; 3-oxoacyl-[acyl-carrier-protein] synthase II: F382_09095.
(22) 3-Oxotetradecanoyl-[acp] <=> (3R)-3-Hydroxytetradecanoyl-[acyl-carrier protein]. (3R)-3-Hydroxytetradecanoyl-[acyl-carrier protein] + NADP+ <=> 3-Oxotetradecanoyl-[acp] + NADPH + H+ (R04566, EC 1.1.1.100). Catalysed by 3-oxoacyl-[acyl-carrier protein] reductase: F382_08835, F382_09090, fabG.
(23) (3R)-3-Hydroxytetradecanoyl-[acyl-carrier protein] <=> trans-Tetradec-2-enoyl-[acp]. (3R)-3-Hydroxytetradecanoyl-[acyl-carrier protein] <=> trans-Tetradec-2-enoyl-[acp] + H2O (R04568, EC 4.2.1.59). Catalysed by 3-hydroxyacyl-[acyl-carrier protein] dehydratase / trans-2-decenoyl-[acyl-carrier protein] isomerase: F382_08770; 3-hydroxyacyl-[acyl-carrier-protein] dehydratase: F382_13050.
(24) trans-Tetradec-2-enoyl-[acp] <=> Tetradecanoyl-[acp]. Tetradecanoyl-[acp] + NAD+ <=> trans-Tetradec-2-enoyl-[acp] + NADH + H+ (R04966, EC 1.3.1.9). Catalysed by enoyl-[acyl-carrier protein] reductase I: F382_01950. Alternatively: Tetradecanoyl-[acp] + NADP+ <=> trans-Tetradec-2-enoyl-[acp] + NADPH + H+ (R04967, EC 1.3.1.10). Catalysed by enoyl-[acyl-carrier protein] reductase I: F382_01950.
(25) Tetradecanoyl-[acp] + Malonyl-[acyl-carrier protein] => 3-Oxohexadecanoyl-[acp]. Tetradecanoyl-[acp] + Malonyl-[acyl-carrier protein] <=> 3-Oxohexadecanoyl-[acp] + CO2 + Acyl-carrier protein (R04968, EC 2.3.1.179, 2.3.1.41). Catalysed by 3-oxoacyl-[acyl-carrier-protein] synthase I: F382_04620; 3-oxoacyl-[acyl-carrier-protein] synthase II: F382_09095.
(26) 3-Oxohexadecanoyl-[acp] <=> (3R)-3-Hydroxypalmitoyl-[acyl-carrier protein]. (3R)-3-Hydroxypalmitoyl-[acyl-carrier protein] + NADP+ <=> 3-Oxohexadecanoyl-[acp] + NADPH + H+ (R04543, EC 1.1.1.100). Catalysed by 3-oxoacyl-[acyl-carrier protein] reductase: F382_08835, F382_09090, fabG.
(27) (3R)-3-Hydroxypalmitoyl-[acyl-carrier protein] <=> trans-Hexadec-2-enoyl-[acp]. (3R)-3-Hydroxypalmitoyl-[acyl-carrier protein] <=> trans-Hexadec-2-enoyl-[acp] + H2O (R04544, EC 4.2.1.59). Catalysed by 3-hydroxyacyl-[acyl-carrier protein] dehydratase / trans-2-decenoyl-[acyl-carrier protein] isomerase: F382_08770; 3-hydroxyacyl-[acyl-carrier-protein] dehydratase: F382_13050.
(28) trans-Hexadec-2-enoyl-[acp] <=> Hexadecanoyl-[acp]. Hexadecanoyl-[acp] + NAD+ <=> trans-Hexadec-2-enoyl-[acp] + NADH + H+ (R04969, EC 1.3.1.9). Catalysed by enoyl-[acyl-carrier protein] reductase I: F382_01950. Alternatively: Hexadecanoyl-[acp] + NADP+ <=> trans-Hexadec-2-enoyl-[acp] + NADPH + H+ (R04970, EC 1.3.1.10). Catalysed by enoyl-[acyl-carrier protein] reductase I: F382_01950.

Fatty acid biosynthesis, initiation (module M00082, complete in this genome):
(1) Acetyl-CoA <=> Malonyl-CoA. ATP + Acetyl-CoA + HCO3- <=> ADP + Orthophosphate + Malonyl-CoA (R00742, EC 6.4.1.2). Catalysed by acetyl-CoA carboxylase, biotin carboxylase subunit: F382_06815; acetyl-CoA carboxylase carboxyl transferase subunit alpha: F382_08715; acetyl-CoA carboxylase carboxyl transferase subunit beta: F382_01490; acetyl-CoA carboxylase biotin carboxyl carrier protein: F382_06810.
(2) Malonyl-CoA => Malonyl-[acyl-carrier protein]. Malonyl-CoA + Acyl-carrier protein <=> CoA + Malonyl-[acyl-carrier protein] (R01626, EC 2.3.1.39). Catalysed by [acyl-carrier-protein] S-malonyltransferase: F382_06250.
(3) From the substrate of step 1: Acetyl-CoA => Acetyl-[acyl-carrier protein]. Reaction R01624. No gene is listed for this step.
(4) Acetyl-[acyl-carrier protein] + Malonyl-[acyl-carrier protein] => Acetoacetyl-[acp]. Reaction R04355 (F382_04620, F382_09095), as in step 1 of module M00083.
  Alternative to steps 3-4: Acetyl-CoA + Malonyl-[acyl-carrier protein] => Acetoacetyl-[acp]. Acetyl-CoA + Malonyl-[acyl-carrier protein] <=> Acetoacetyl-[acp] + CoA + CO2 (R10707, EC 2.3.1.180). Catalysed by 3-oxoacyl-[acyl-carrier-protein] synthase III: F382_09100, F382_06120.

Further reactions:
  Hexadecanoic acid => Palmitoyl-CoA. ATP + Hexadecanoic acid + CoA <=> AMP + Palmitoyl-CoA + Diphosphate (R01280, EC 6.2.1.3). Catalysed by long-chain-fatty-acid---CoA ligase: F382_12300, F382_04415.
  Acyl-[acyl-carrier protein] + Malonyl-[acyl-carrier protein] => 3-Oxoacyl-[acyl-carrier protein]. Acyl-[acyl-carrier protein] + Malonyl-[acyl-carrier protein] <=> 3-Oxoacyl-[acyl-carrier protein] + CO2 + Acyl-carrier protein (R02768, EC 2.3.1.179, 2.3.1.41). Catalysed by 3-oxoacyl-[acyl-carrier-protein] synthase I: F382_04620; 3-oxoacyl-[acyl-carrier-protein] synthase II: F382_09095.
  3-Oxoacyl-[acyl-carrier protein] <=> (3R)-3-Hydroxyacyl-[acyl-carrier protein]. (3R)-3-Hydroxyacyl-[acyl-carrier protein] + NADP+ <=> 3-Oxoacyl-[acyl-carrier protein] + NADPH + H+ (R02767, EC 1.1.1.100). Catalysed by 3-oxoacyl-[acyl-carrier protein] reductase: F382_08835, F382_09090, fabG.
  (3R)-3-Hydroxyacyl-[acyl-carrier protein] <=> trans-2,3-Dehydroacyl-[acyl-carrier protein]. (3R)-3-Hydroxyacyl-[acyl-carrier protein] <=> trans-2,3-Dehydroacyl-[acyl-carrier protein] + H2O (R10208, EC 4.2.1.59). Catalysed by 3-hydroxyacyl-[acyl-carrier protein] dehydratase / trans-2-decenoyl-[acyl-carrier protein] isomerase: F382_08770; 3-hydroxyacyl-[acyl-carrier-protein] dehydratase: F382_13050.
  trans-2,3-Dehydroacyl-[acyl-carrier protein] <=> Acyl-[acyl-carrier protein]. Acyl-[acyl-carrier protein] + NAD+ <=> trans-2,3-Dehydroacyl-[acyl-carrier protein] + NADH + H+ (R01403, EC 1.3.1.9). Catalysed by enoyl-[acyl-carrier protein] reductase I: F382_01950.
  trans-2,3-Dehydroacyl-[acyl-carrier protein] <=> Acyl-[acyl-carrier protein]. Acyl-[acyl-carrier protein] + NADP+ <=> trans-2,3-Dehydroacyl-[acyl-carrier protein] + NADPH + H+ (R01404, EC 1.3.1.10). Catalysed by enoyl-[acyl-carrier protein] reductase I: F382_01950.
  Hexadecanoyl-[acp] + Malonyl-[acyl-carrier protein] => 3-Oxostearoyl-[acp]. Hexadecanoyl-[acp] + Malonyl-[acyl-carrier protein] <=> 3-Oxostearoyl-[acp] + Acyl-carrier protein + CO2 (R07762, EC 2.3.1.179, 2.3.1.41). Catalysed by 3-oxoacyl-[acyl-carrier-protein] synthase I: F382_04620; 3-oxoacyl-[acyl-carrier-protein] synthase II: F382_09095.
  3-Oxostearoyl-[acp] <=> (3R)-3-Hydroxyoctadecanoyl-[acyl-carrier protein]. 3-Oxostearoyl-[acp] + NADPH + H+ <=> (3R)-3-Hydroxyoctadecanoyl-[acyl-carrier protein] + NADP+ (R07763, EC 1.1.1.100). Catalysed by 3-oxoacyl-[acyl-carrier protein] reductase: F382_08835, F382_09090, fabG.
  (3R)-3-Hydroxyoctadecanoyl-[acyl-carrier protein] <=> (2E)-Octadecenoyl-[acp]. (3R)-3-Hydroxyoctadecanoyl-[acyl-carrier protein] <=> (2E)-Octadecenoyl-[acp] + H2O (R07764, EC 2.3.1.-, 4.2.1.-). Catalysed by 3-hydroxyacyl-[acyl-carrier-protein] dehydratase: F382_13050.
  (2E)-Octadecenoyl-[acp] <=> Octadecanoyl-[acyl-carrier protein]. (2E)-Octadecenoyl-[acp] + NADH + H+ <=> Octadecanoyl-[acyl-carrier protein] + NAD+ (R07765, EC 1.3.1.9). Catalysed by enoyl-[acyl-carrier protein] reductase I: F382_01950.
  trans-Dec-2-enoyl-[acp] <=> cis-Dec-3-enoyl-[acp] (R07639, EC 5.3.3.14). Catalysed by 3-hydroxyacyl-[acyl-carrier protein] dehydratase / trans-2-decenoyl-[acyl-carrier protein] isomerase: F382_08770.
  Long-chain fatty acid => Long-chain acyl-CoA. ATP + Long-chain fatty acid + CoA <=> AMP + Diphosphate + Long-chain acyl-CoA (R00390, EC 6.2.1.3). Catalysed by long-chain-fatty-acid---CoA ligase: F382_12300, F382_04415.

Other genes on the map:
  acpP (F382_06070): acyl carrier protein [K02078]

Modules complete in this genome:
  beta-Oxidation, acyl-CoA synthesis (M00086)
  Fatty acid biosynthesis, initiation (M00082)
  Fatty acid biosynthesis, elongation (M00083)
